Path2Models BMID000000141316: Chloroalkane and chloroalkene degradation
Organism: Vibrio vulnificus (strain YJ016)
6 reactions and 6 genes.
The model assigns no subsystems; reactions are grouped by the KEGG pathway of their KEGG reaction, so a group may be only a fragment of its pathway. Arrows are two-way because the pipeline did not curate directions.

reaction | equation | compartment | EC | gene rule | PMID
MNXR16035_i: R05351 | H(+) + NADH(2-) + acetyl-CoA(4-) <=> CoA + oxirane + NAD(+) | intracellular | 1.1.1.- | VV1440 | -
MNXR15972_i: trans-3-Chloro-2-propene-1-ol:NAD+ oxidoreductase | H(+) + NADH(2-) + trans-3-Chloroallyl aldehyde <=> 3-chloroprop-2-en-1-ol + NAD(+) | intracellular | 1.1.1.1 | VV0841 or VV1175 or VV2175 or VVA0527 | -
MNXR15973_i: cis-3-chloro-2-propene-1-ol:NAD+ oxidoreductase | H(+) + NADH(2-) + cis-3-Chloroallyl aldehyde <=> cis-3-chloroprop-2-en-1-ol + NAD(+) | intracellular | 1.1.1.1 | VV0841 or VV1175 or VV2175 or VVA0527 | -
MNXR16009_i: Chloroacetaldehyde:NAD+ oxidoreductase | 2 H(+) + NADH(2-) + chloroacetate <=> chloroacetaldehyde + H2O + NAD(+) | intracellular | 1.2.1.-, 1.2.1.3 | VVA1341 | -
MNXR15975_i: R05237 | H2O + trans-3-Chloroallyl aldehyde <=> 2 H(+) + 3-chloroacrylate | intracellular | 1.2.1.3 | VVA1341 | -
MNXR59811_i: R05238 | H2O + cis-3-Chloroallyl aldehyde <=> 2 H(+) + cis-3-Chloroacrylic acid | intracellular | 1.2.1.3 | VVA1341 | -